One subsystem of Path2Models BMID000000140247, a genome-scale metabolic model of Pseudomonas aeruginosa (strain UCBPP-PA14): 4 reactions and 12 genes.
The model assigns no subsystems; reactions are grouped by the KEGG pathway of their KEGG reaction, so a group may be only a fragment of its pathway. Arrows are two-way because the pipeline did not curate directions.

reaction | equation | compartment | EC | gene rule | PMID
(R)-3-Hydroxybutanoate:NAD+ oxidoreductase | (R)-3-hydroxybutanoate + NAD(+) ⇌ H(+) + NADH(2-) + acetoacetate | intracellular | 1.1.1.30 | PA14_38590 or MetaCyc_GI5K_3122_MONOMER | -
(S)-3-hydroxy-3-methylglutaryl-CoA acetoacetate-lyase (acetyl-CoA-forming) | acetoacetate + acetyl-CoA(4-) ⇌ (3S)-3-hydroxy-3-methylglutaryl-CoA(5-) | intracellular | 4.1.3.4 | PA14_38490 or MetaCyc_GI5K_3114_MONOMER | -
succinyl-CoA:acetoacetate CoA-transferase | acetoacetate + succinyl-CoA(5-) ⇌ acetoacetyl-CoA(4-) + succinate(2-) | intracellular | 2.8.3.5 | PA14_38640 or PA14_38660 | -
Acetyl-CoA:acetyl-CoA C-acetyltransferase | CoA + acetoacetyl-CoA(4-) ⇌ 2 acetyl-CoA(4-) | intracellular | 2.3.1.16, 2.3.1.9 | PA14_13090 or PA14_17880 or PA14_31530 or PA14_38630 or PA14_42090 or PA14_63250 | -

Genes: PA14_13090, PA14_17880, PA14_31530, PA14_38630, PA14_42090, PA14_63250, PA14_38490, MetaCyc_GI5K_3114_MONOMER, PA14_38590, MetaCyc_GI5K_3122_MONOMER, PA14_38640, PA14_38660

Subsystem: Synthesis and degradation of ketone bodies